AGORA2 Escherichia coli 99 0741: Transport, periplasmatic (part 6 of 6)
Organism: Escherichia coli 99 0741
1154 reactions.

973. SCH 57871 diffusion extracellular to periplasm (SCH_57871tex)
   SCH 57871 [extracellular space] <-> SCH 57871 [periplasm]

974. selenite diffusion extracellular to periplasm (SELNItex)
   selenite [extracellular space] <-> selenite [periplasm]

975. selenate diffusion extracellular to periplasm (SELtex)
   selenate [extracellular space] <-> selenate [periplasm]

976. D-serine diffusion extracellular to periplasm (SER_Dtex)
   D-serine [extracellular space] <-> D-serine [periplasm]

977. d_Serine transport via proton symport, periplasmatic (DSERt2rpp)
   H+ [periplasm] + D-serine [periplasm] <-> H+ [cytosol] + D-serine [cytosol]

978. L-serine diffusion extracellular to periplasm (SER_Ltex)
   L-serine [extracellular space] <-> L-serine [periplasm]

979. Major Facilitator (Mfs) Tcdb:2.A.18.8.1, periplasmatic (r2471pp)
   H+ [periplasm] + L-serine [periplasm] -> H+ [cytosol] + L-serine [cytosol]

980. Major Facilitator (Mfs) Tcdb:2.A.1.44.1, periplasmatic (r2526pp)
   L-serine [periplasm] <-> L-serine [cytosol]

981. Nw 1689 Acyl Glucuronide diffusion extracellular to periplasm (SFND_1689_GLCtex)
   Nw 1689 Acyl Glucuronide [extracellular space] <-> Nw 1689 Acyl Glucuronide [periplasm]

982. Glucuronate transport in via proton symport Nw 1689 Acyl Glucuronide, periplasmatic (SFND_1689_GLCt2pp)
   H+ [periplasm] + Nw 1689 Acyl Glucuronide [periplasm] -> H+ [cytosol] + Nw 1689 Acyl Glucuronide [cytosol]

983. beta-glucuronidase reaction product export Nw 1689 (N-Dealkylated Safinamide), periplasmatic (SFND_1689tepp)
   Nw 1689 (N-Dealkylated Safinamide) [cytosol] -> Nw 1689 (N-Dealkylated Safinamide) [periplasm]

984. Nw 1689 (N-Dealkylated Safinamide) diffusion extracellular to periplasm (SFND_1689tex)
   Nw 1689 (N-Dealkylated Safinamide) [extracellular space] <-> Nw 1689 (N-Dealkylated Safinamide) [periplasm]

985. Sulfathiazole Glucuronide diffusion extracellular to periplasm (SFTZ_GLCtex)
   Sulfathiazole Glucuronide [extracellular space] <-> Sulfathiazole Glucuronide [periplasm]

986. Glucuronate transport in via proton symport Sulfathiazole Glucuronide, periplasmatic (SFTZ_GLCt2pp)
   H+ [periplasm] + Sulfathiazole Glucuronide [periplasm] -> H+ [cytosol] + Sulfathiazole Glucuronide [cytosol]

987. beta-glucuronidase reaction product export Sulfathiazole, periplasmatic (SFTZtepp)
   Sulfathiazole [cytosol] -> Sulfathiazole [periplasm]

988. Sulfathiazole diffusion extracellular to periplasm (SFTZtex)
   Sulfathiazole [extracellular space] <-> Sulfathiazole [periplasm]

989. Siroheme diffusion extracellular to periplasm (SHEMEtex)
   Siroheme [extracellular space] <-> Siroheme [periplasm]

990. Siroheme transport via ABC system, periplasmatic (SHEMEabcpp)
   ATP [cytosol] + H2O [cytosol] + Siroheme [periplasm] -> ADP [cytosol] + H+ [cytosol] + phosphate [cytosol] + Siroheme [cytosol]

991. simvastatin-acyl-glucuronide diffusion extracellular to periplasm (SIMVGLUCtex)
   simvastatin-acyl-glucuronide [extracellular space] <-> simvastatin-acyl-glucuronide [periplasm]

992. Glucuronate transport in via proton symport simvastatin-acyl-glucuronide, periplasmatic (SIMVGLUCt2pp)
   H+ [periplasm] + simvastatin-acyl-glucuronide [periplasm] -> H+ [cytosol] + simvastatin-acyl-glucuronide [cytosol]

993. 2-Sulfamoylacetylphenol Glucuronide diffusion extracellular to periplasm (SMAP_GLCtex)
   2-Sulfamoylacetylphenol Glucuronide [extracellular space] <-> 2-Sulfamoylacetylphenol Glucuronide [periplasm]

994. Glucuronate transport in via proton symport 2-Sulfamoylacetylphenol Glucuronide, periplasmatic (SMAP_GLCt2pp)
   H+ [periplasm] + 2-Sulfamoylacetylphenol Glucuronide [periplasm] -> H+ [cytosol] + 2-Sulfamoylacetylphenol Glucuronide [cytosol]

995. beta-glucuronidase reaction product export 2-Sulfamoylacetylphenol, periplasmatic (SMAPtepp)
   2-Sulfamoylacetylphenol [cytosol] -> 2-Sulfamoylacetylphenol [periplasm]

996. 2-Sulfamoylacetylphenol diffusion extracellular to periplasm (SMAPtex)
   2-Sulfamoylacetylphenol [extracellular space] <-> 2-Sulfamoylacetylphenol [periplasm]

997. beta-glucuronidase reaction product export simvastatin dihydroxy acid form, periplasmatic (SMVACIDtepp)
   simvastatin dihydroxy acid form [cytosol] -> simvastatin dihydroxy acid form [periplasm]

998. simvastatin dihydroxy acid form diffusion extracellular to periplasm (SMVACIDtex)
   simvastatin dihydroxy acid form [extracellular space] <-> simvastatin dihydroxy acid form [periplasm]

999. SN38 glucuronide diffusion extracellular to periplasm (SN38Gtex)
   SN38 glucuronide [extracellular space] <-> SN38 glucuronide [periplasm]

1000. Glucuronate transport in via proton symport SN38 glucuronide, periplasmatic (SN38Gt2pp)
   H+ [periplasm] + SN38 glucuronide [periplasm] -> H+ [cytosol] + SN38 glucuronide [cytosol]

1001. beta-glucuronidase reaction product export SN-38 (active metabolite of irinotecan), periplasmatic (SN38tepp)
   SN-38 [cytosol] -> SN-38 [periplasm]

1002. SN-38 diffusion extracellular to periplasm (SN38tex)
   SN-38 [extracellular space] <-> SN-38 [periplasm]

1003. sulfate diffusion extracellular to periplasm (SO4tex)
   sulfate [extracellular space] <-> sulfate [periplasm]

1004. sulfate transport in via proton symport, periplasmatic (SO4t2pp)
   H+ [periplasm] + sulfate [periplasm] <-> H+ [cytosol] + sulfate [cytosol]

1005. sulfate transport via ABC system, periplasmatic (SULabcpp), EC 3.6.3.25
   ATP [cytosol] + H2O [cytosol] + sulfate [periplasm] -> ADP [cytosol] + H+ [cytosol] + phosphate [cytosol] + sulfate [cytosol]

1006. Spermidine diffusion extracellular to periplasm (SPMDtex)
   Spermidine [extracellular space] <-> Spermidine [periplasm]

1007. spermidine transport via ABC system, periplasmatic (SPMDabcpp), EC 3.6.3.31
   ATP [cytosol] + H2O [cytosol] + Spermidine [periplasm] -> ADP [cytosol] + H+ [cytosol] + phosphate [cytosol] + Spermidine [cytosol]

1008. Sulfinpyrazone Glucuronide diffusion extracellular to periplasm (SPZ_GLCtex)
   Sulfinpyrazone Glucuronide [extracellular space] <-> Sulfinpyrazone Glucuronide [periplasm]

1009. Glucuronate transport in via proton symport Sulfinpyrazone Glucuronide, periplasmatic (SPZ_GLCt2pp)
   H+ [periplasm] + Sulfinpyrazone Glucuronide [periplasm] -> H+ [cytosol] + Sulfinpyrazone Glucuronide [cytosol]

1010. Sulfinpyrazone Sulfone Glucuronide diffusion extracellular to periplasm (SPZ_SFN_GLCtex)
   Sulfinpyrazone Sulfone Glucuronide [extracellular space] <-> Sulfinpyrazone Sulfone Glucuronide [periplasm]

1011. Glucuronate transport in via proton symport Sulfinpyrazone Sulfone Glucuronide, periplasmatic (SPZ_SFN_GLCt2pp)
   H+ [periplasm] + Sulfinpyrazone Sulfone Glucuronide [periplasm] -> H+ [cytosol] + Sulfinpyrazone Sulfone Glucuronide [cytosol]

1012. beta-glucuronidase reaction product export Sulfinpyrazone Sulfone, periplasmatic (SPZ_SFNtepp)
   Sulfinpyrazone Sulfone [cytosol] -> Sulfinpyrazone Sulfone [periplasm]

1013. Sulfinpyrazone Sulfone diffusion extracellular to periplasm (SPZ_SFNtex)
   Sulfinpyrazone Sulfone [extracellular space] <-> Sulfinpyrazone Sulfone [periplasm]

1014. beta-glucuronidase reaction product export Sulfinpyrazone, periplasmatic (SPZtepp)
   Sulfinpyrazone [cytosol] -> Sulfinpyrazone [periplasm]

1015. Sulfinpyrazone diffusion extracellular to periplasm (SPZtex)
   Sulfinpyrazone [extracellular space] <-> Sulfinpyrazone [periplasm]

1016. Sitagliptin M3 (Ether Glucuronide Conjugate Of A Hydroxylated Derivative) diffusion extracellular to periplasm (STG_M3tex)
   Sitagliptin M3 (Ether Glucuronide Conjugate Of A Hydroxylated Derivative) [extracellular space] <-> Sitagliptin M3 (Ether Glucuronide Conjugate Of A Hydroxylated Derivative) [periplasm]

1017. Glucuronate transport in via proton symport Sitagliptin M3 (Ether Glucuronide Conjugate Of A Hydroxylated Derivative), periplasm... <Preview truncated at 128 characters> (STG_M3t2pp)
   H+ [periplasm] + Sitagliptin M3 (Ether Glucuronide Conjugate Of A Hydroxylated Derivative) [periplasm] -> H+ [cytosol] + Sitagliptin M3 (Ether Glucuronide Conjugate Of A Hydroxylated Derivative) [cytosol]

1018. Sitagliptin M4 (N-Carbomyl Glucuronide Conjugate) diffusion extracellular to periplasm (STG_M4tex)
   Sitagliptin M4 (N-Carbomyl Glucuronide Conjugate) [extracellular space] <-> Sitagliptin M4 (N-Carbomyl Glucuronide Conjugate) [periplasm]

1019. Glucuronate transport in via proton symport Sitagliptin M4 (N-Carbomyl Glucuronide Conjugate), periplasmatic (STG_M4t2pp)
   H+ [periplasm] + Sitagliptin M4 (N-Carbomyl Glucuronide Conjugate) [periplasm] -> H+ [cytosol] + Sitagliptin M4 (N-Carbomyl Glucuronide Conjugate) [cytosol]

1020. beta-glucuronidase reaction product export Sitagliptin, periplasmatic (STGtepp)
   Sitagliptin [cytosol] -> Sitagliptin [periplasm]

1021. Sitagliptin diffusion extracellular to periplasm (STGtex)
   Sitagliptin [extracellular space] <-> Sitagliptin [periplasm]

1022. Stachyose diffusion extracellular to periplasm (STYStex)
   Stachyose [extracellular space] <-> Stachyose [periplasm]

1023. stachyose transport via ABC system (import), periplasmatic (STYSabcpp)
   ATP [cytosol] + H2O [cytosol] + Stachyose [periplasm] -> ADP [cytosol] + H+ [cytosol] + phosphate [cytosol] + Stachyose [cytosol]

1024. Sucrose diffusion extracellular to periplasm (SUCRtex)
   Sucrose [extracellular space] <-> Sucrose [periplasm]

1025. sucrose transport via PEP:Pyr PTS, periplasmatic (SUCptspp)
   Phosphoenolpyruvate [cytosol] + Sucrose [periplasm] -> Pyruvate [cytosol] + Sucrose 6-phosphate [cytosol]

1026. sulfoacetate diffusion extracellular to periplasm (SULFACtex)
   sulfoacetate [extracellular space] <-> sulfoacetate [periplasm]

1027. sulfoacetate transport via ABC system, periplasmatic (SULFACabcpp)
   ATP [cytosol] + H2O [cytosol] + sulfoacetate [periplasm] -> ADP [cytosol] + H+ [cytosol] + phosphate [cytosol] + sulfoacetate [cytosol]

1028. S-4-Hydroxywarfarin Glucuronate diffusion extracellular to periplasm (S_4OH_WARF_GLCtex)
   S-4-Hydroxywarfarin Glucuronate [extracellular space] <-> S-4-Hydroxywarfarin Glucuronate [periplasm]

1029. Glucuronate transport in via proton symport S-4-Hydroxywarfarin Glucuronate, periplasmatic (S_4OH_WARF_GLCt2pp)
   S-4-Hydroxywarfarin Glucuronate [periplasm] + H+ [periplasm] -> S-4-Hydroxywarfarin Glucuronate [cytosol] + H+ [cytosol]

1030. beta-glucuronidase reaction product export S-4-Hydroxywarfarin, periplasmatic (S_4OH_WARFtepp)
   S-4-Hydroxywarfarin [cytosol] -> S-4-Hydroxywarfarin [periplasm]

1031. S-4-Hydroxywarfarin diffusion extracellular to periplasm (S_4OH_WARFtex)
   S-4-Hydroxywarfarin [extracellular space] <-> S-4-Hydroxywarfarin [periplasm]

1032. S-6-Hydroxywarfarin Glucuronate diffusion extracellular to periplasm (S_6OH_WARF_GLCtex)
   S-6-Hydroxywarfarin Glucuronate [extracellular space] <-> S-6-Hydroxywarfarin Glucuronate [periplasm]

1033. Glucuronate transport in via proton symport S-6-Hydroxywarfarin Glucuronate, periplasmatic (S_6OH_WARF_GLCt2pp)
   S-6-Hydroxywarfarin Glucuronate [periplasm] + H+ [periplasm] -> S-6-Hydroxywarfarin Glucuronate [cytosol] + H+ [cytosol]

1034. beta-glucuronidase reaction product export S-6-Hydroxywarfarin, periplasmatic (S_6OH_WARFtepp)
   S-6-Hydroxywarfarin [cytosol] -> S-6-Hydroxywarfarin [periplasm]

1035. S-6-Hydroxywarfarin diffusion extracellular to periplasm (S_6OH_WARFtex)
   S-6-Hydroxywarfarin [extracellular space] <-> S-6-Hydroxywarfarin [periplasm]

1036. D-Tagaturonate diffusion extracellular to periplasm (TAGURtex)
   D-Tagaturonate [extracellular space] <-> D-Tagaturonate [periplasm]

1037. D-Tagaturonate transport via ABC system, periplasmatic (TAGURabcpp)
   ATP [cytosol] + H2O [cytosol] + D-Tagaturonate [periplasm] -> ADP [cytosol] + H+ [cytosol] + phosphate [cytosol] + D-Tagaturonate [cytosol]

1038. N-(2-Methyl-3-Chlorophenyl)-Anthranilic Acid diffusion extracellular to periplasm (TATtex)
   N-(2-Methyl-3-Chlorophenyl)-Anthranilic Acid [extracellular space] <-> N-(2-Methyl-3-Chlorophenyl)-Anthranilic Acid [periplasm]

1039. Glucuronate transport in via proton symport N-(2-Methyl-3-Chlorophenyl)-Anthranilic Acid, periplasmatic (TATt2pp)
   H+ [periplasm] + N-(2-Methyl-3-Chlorophenyl)-Anthranilic Acid [periplasm] -> H+ [cytosol] + N-(2-Methyl-3-Chlorophenyl)-Anthranilic Acid [cytosol]

1040. Taurine diffusion extracellular to periplasm (TAURtex)
   Taurine [extracellular space] <-> Taurine [periplasm]

1041. taurine transport via ABC system, periplasmatic (TAURabcpp), EC 3.6.3.36
   ATP [cytosol] + H2O [cytosol] + Taurine [periplasm] -> ADP [cytosol] + H+ [cytosol] + phosphate [cytosol] + Taurine [cytosol]

1042. Taurocholate diffusion extracellular to periplasm (TCHOLAtex)
   taurocholate [extracellular space] <-> taurocholate [periplasm]

1043. taurochenodeoxycholate diffusion extracellular to periplasm (TDCHOLAtex)
   taurochenodeoxycholate [extracellular space] <-> taurochenodeoxycholate [periplasm]

1044. Taurodeoxycholic acid diffusion extracellular to periplasm (TDECHOLAtex)
   Taurodeoxycholic acid [extracellular space] <-> Taurodeoxycholic acid [periplasm]

1045. Troglitazone Glucuronide diffusion extracellular to periplasm (TGZ_GLCtex)
   Troglitazone Glucuronide [extracellular space] <-> Troglitazone Glucuronide [periplasm]

1046. Glucuronate transport in via proton symport Troglitazone Glucuronide, periplasmatic (TGZ_GLCt2pp)
   H+ [periplasm] + Troglitazone Glucuronide [periplasm] -> H+ [cytosol] + Troglitazone Glucuronide [cytosol]

1047. beta-glucuronidase reaction product export Troglitazone, periplasmatic (TGZtepp)
   Troglitazone [cytosol] -> Troglitazone [periplasm]

1048. Troglitazone diffusion extracellular to periplasm (TGZtex)
   Troglitazone [extracellular space] <-> Troglitazone [periplasm]

1049. Tetrahydrofolate secretion, periplasmatic (THFtepp)
   5,6,7,8-Tetrahydrofolate [cytosol] -> 5,6,7,8-Tetrahydrofolate [periplasm]

1050. 5,6,7,8-Tetrahydrofolate diffusion extracellular to periplasm (THFtex)
   5,6,7,8-Tetrahydrofolate [extracellular space] <-> 5,6,7,8-Tetrahydrofolate [periplasm]

1051. Thiamin diffusion extracellular to periplasm (THMtex)
   Thiamin [extracellular space] <-> Thiamin [periplasm]

1052. thiamine transport via ABC system, periplasmatic (THMabcpp)
   ATP [cytosol] + H2O [cytosol] + Thiamin [periplasm] -> ADP [cytosol] + H+ [cytosol] + phosphate [cytosol] + Thiamin [cytosol]

1053. Thiamine export via diffusion, periplasmatic (THMtepp)
   Thiamin [cytosol] -> Thiamin [periplasm]

1054. L-threonine diffusion extracellular to periplasm (THR_Ltex)
   L-threonine [extracellular space] <-> L-threonine [periplasm]

1055. L-threonine reversible transport via proton symport, periplasmatic (THRt2rpp)
   H+ [periplasm] + L-threonine [periplasm] <-> H+ [cytosol] + L-threonine [cytosol]

1056. beta-glucuronidase reaction product export thiomethyl-sulphoxide-conjugate-acetaminophen, periplasmatic (THSACMPtepp)
   thiomethyl-sulphoxide-conjugate-acetaminophen [cytosol] -> thiomethyl-sulphoxide-conjugate-acetaminophen [periplasm]

1057. thiomethyl-sulphoxide-conjugate-acetaminophen diffusion extracellular to periplasm (THSACMPtex)
   thiomethyl-sulphoxide-conjugate-acetaminophen [extracellular space] <-> thiomethyl-sulphoxide-conjugate-acetaminophen [periplasm]

1058. Thymidine diffusion extracellular to periplasm (THYMDtex)
   Thymidine [extracellular space] <-> Thymidine [periplasm]

1059. Thymidine Transport in via Proton Symport Reversible, periplasmatic (THMDt2rpp)
   H+ [periplasm] + Thymidine [periplasm] <-> H+ [cytosol] + Thymidine [cytosol]

1060. Thymidine Transport in via Sodium Symport, periplasmatic (THMDt4pp)
   Sodium [periplasm] + Thymidine [periplasm] -> Sodium [cytosol] + Thymidine [cytosol]

1061. beta-glucuronidase reaction product export Tolfenamic Acid 1A, periplasmatic (TLF_A_1Atepp)
   Tolfenamic Acid 1A [cytosol] -> Tolfenamic Acid 1A [periplasm]

1062. Tolfenamic Acid 1A diffusion extracellular to periplasm (TLF_A_1Atex)
   Tolfenamic Acid 1A [extracellular space] <-> Tolfenamic Acid 1A [periplasm]

1063. beta-glucuronidase reaction product export Tolfenamic Acid 1B, periplasmatic (TLF_A_1Btepp)
   Tolfenamic Acid 1B [cytosol] -> Tolfenamic Acid 1B [periplasm]

1064. Tolfenamic Acid 1B diffusion extracellular to periplasm (TLF_A_1Btex)
   Tolfenamic Acid 1B [extracellular space] <-> Tolfenamic Acid 1B [periplasm]

1065. beta-glucuronidase reaction product export Tolfenamic Acid 1X, periplasmatic (TLF_A_1Xtepp)
   Tolfenamic Acid 1X [cytosol] -> Tolfenamic Acid 1X [periplasm]

1066. Tolfenamic Acid 1X diffusion extracellular to periplasm (TLF_A_1Xtex)
   Tolfenamic Acid 1X [extracellular space] <-> Tolfenamic Acid 1X [periplasm]

1067. beta-glucuronidase reaction product export Tolfenamic Acid 2A, periplasmatic (TLF_A_2Atepp)
   Tolfenamic Acid 2A [cytosol] -> Tolfenamic Acid 2A [periplasm]

1068. Tolfenamic Acid 2A diffusion extracellular to periplasm (TLF_A_2Atex)
   Tolfenamic Acid 2A [extracellular space] <-> Tolfenamic Acid 2A [periplasm]

1069. beta-glucuronidase reaction product export Tolfenamic Acid 2, periplasmatic (TLF_A_2tepp)
   Tolfenamic Acid 2 [cytosol] -> Tolfenamic Acid 2 [periplasm]

1070. Tolfenamic Acid 2 diffusion extracellular to periplasm (TLF_A_2tex)
   Tolfenamic Acid 2 [extracellular space] <-> Tolfenamic Acid 2 [periplasm]

1071. beta-glucuronidase reaction product export Tolfenamic Acid 3, periplasmatic (TLF_A_3tepp)
   Tolfenamic Acid 3 [cytosol] -> Tolfenamic Acid 3 [periplasm]

1072. Tolfenamic Acid 3 diffusion extracellular to periplasm (TLF_A_3tex)
   Tolfenamic Acid 3 [extracellular space] <-> Tolfenamic Acid 3 [periplasm]

1073. beta-glucuronidase reaction product export Tolfenamic Acid 4, periplasmatic (TLF_A_4tepp)
   Tolfenamic Acid 4 [cytosol] -> Tolfenamic Acid 4 [periplasm]

1074. Tolfenamic Acid 4 diffusion extracellular to periplasm (TLF_A_4tex)
   Tolfenamic Acid 4 [extracellular space] <-> Tolfenamic Acid 4 [periplasm]

1075. N-(2-Hydroxymethyl-3-Chlorophenyl)-Anthranilic Acid  diffusion extracellular to periplasm (TLF_A_M1tex)
   N-(2-Hydroxymethyl-3-Chlorophenyl)-Anthranilic Acid [extracellular space] <-> N-(2-Hydroxymethyl-3-Chlorophenyl)-Anthranilic Acid [periplasm]

1076. Glucuronate transport in via proton symport N-(2-Hydroxymethyl-3-Chlorophenyl)-Anthranilic Acid, periplasmatic (TLF_A_M1t2pp)
   H+ [periplasm] + N-(2-Hydroxymethyl-3-Chlorophenyl)-Anthranilic Acid [periplasm] -> H+ [cytosol] + N-(2-Hydroxymethyl-3-Chlorophenyl)-Anthranilic Acid [cytosol]

1077. N-(2-Hydroxymethyl-3-Chloro-4-Hydroxyphenyl)-Anthranilic Acid  diffusion extracellular to periplasm (TLF_A_M2tex)
   N-(2-Hydroxymethyl-3-Chloro-4-Hydroxyphenyl)-Anthranilic Acid [extracellular space] <-> N-(2-Hydroxymethyl-3-Chloro-4-Hydroxyphenyl)-Anthranilic Acid [periplasm]

1078. Glucuronate transport in via proton symport N-(2-Hydroxymethyl-3-Chloro-4-Hydroxyphenyl)-Anthranilic Acid, periplasmatic (TLF_A_M2t2pp)
   H+ [periplasm] + N-(2-Hydroxymethyl-3-Chloro-4-Hydroxyphenyl)-Anthranilic Acid [periplasm] -> H+ [cytosol] + N-(2-Hydroxymethyl-3-Chloro-4-Hydroxyphenyl)-Anthranilic Acid [cytosol]

1079. N-(2-Formyl-3-Chlorophenyl) Anthranilic Acid  diffusion extracellular to periplasm (TLF_A_M3tex)
   N-(2-Formyl-3-Chlorophenyl) Anthranilic Acid [extracellular space] <-> N-(2-Formyl-3-Chlorophenyl) Anthranilic Acid [periplasm]

1080. Glucuronate transport in via proton symport N-(2-Formyl-3-Chlorophenyl) Anthranilic Acid, periplasmatic (TLF_A_M3t2pp)
   H+ [periplasm] + N-(2-Formyl-3-Chlorophenyl) Anthranilic Acid [periplasm] -> H+ [cytosol] + N-(2-Formyl-3-Chlorophenyl) Anthranilic Acid [cytosol]

1081. Tolfenamic Acid M4A diffusion extracellular to periplasm (TLF_A_M4Atex)
   Tolfenamic Acid M4A [extracellular space] <-> Tolfenamic Acid M4A [periplasm]

1082. Glucuronate transport in via proton symport Tolfenamic Acid M4A, periplasmatic (TLF_A_M4At2pp)
   H+ [periplasm] + Tolfenamic Acid M4A [periplasm] -> H+ [cytosol] + Tolfenamic Acid M4A [cytosol]

1083. N-(2-Methyl-3- Chloro-4-Hydroxyphenyl)-Anthranilic Acid  diffusion extracellular to periplasm (TLF_A_M4tex)
   N-(2-Methyl-3- Chloro-4-Hydroxyphenyl)-Anthranilic Acid [extracellular space] <-> N-(2-Methyl-3- Chloro-4-Hydroxyphenyl)-Anthranilic Acid [periplasm]

1084. Glucuronate transport in via proton symport N-(2-Methyl-3- Chloro-4-Hydroxyphenyl)-Anthranilic Acid, periplasmatic (TLF_A_M4t2pp)
   H+ [periplasm] + N-(2-Methyl-3- Chloro-4-Hydroxyphenyl)-Anthranilic Acid [periplasm] -> H+ [cytosol] + N-(2-Methyl-3- Chloro-4-Hydroxyphenyl)-Anthranilic Acid [cytosol]

1085. Tolfenamic Acid M5A diffusion extracellular to periplasm (TLF_A_M5Atex)
   Tolfenamic Acid M5A [extracellular space] <-> Tolfenamic Acid M5A [periplasm]

1086. Glucuronate transport in via proton symport Tolfenamic Acid M5A, periplasmatic (TLF_A_M5At2pp)
   H+ [periplasm] + Tolfenamic Acid M5A [periplasm] -> H+ [cytosol] + Tolfenamic Acid M5A [cytosol]

1087. Tolfenamic Acid M5B diffusion extracellular to periplasm (TLF_A_M5Btex)
   Tolfenamic Acid M5B [extracellular space] <-> Tolfenamic Acid M5B [periplasm]

1088. Glucuronate transport in via proton symport Tolfenamic Acid M5B, periplasmatic (TLF_A_M5Bt2pp)
   H+ [periplasm] + Tolfenamic Acid M5B [periplasm] -> H+ [cytosol] + Tolfenamic Acid M5B [cytosol]

1089. N-(2-Methyl-3-Chloro-5-Hydroxyphenyl)-Anthranilic Acid  diffusion extracellular to periplasm (TLF_A_M5tex)
   N-(2-Methyl-3-Chloro-5-Hydroxyphenyl)-Anthranilic Acid [extracellular space] <-> N-(2-Methyl-3-Chloro-5-Hydroxyphenyl)-Anthranilic Acid [periplasm]

1090. Glucuronate transport in via proton symport N-(2-Methyl-3-Chloro-5-Hydroxyphenyl)-Anthranilic Acid, periplasmatic (TLF_A_M5t2pp)
   H+ [periplasm] + N-(2-Methyl-3-Chloro-5-Hydroxyphenyl)-Anthranilic Acid [periplasm] -> H+ [cytosol] + N-(2-Methyl-3-Chloro-5-Hydroxyphenyl)-Anthranilic Acid [cytosol]

1091. beta-glucuronidase reaction product export N-(2-Methyl-3-Chloro-5-Hydroxyphenyl)-Anthranilic Acid, periplasmatic (TLF_A_M5tepp)
   N-(2-Methyl-3-Chloro-5-Hydroxyphenyl)-Anthranilic Acid [cytosol] -> N-(2-Methyl-3-Chloro-5-Hydroxyphenyl)-Anthranilic Acid [periplasm]

1092. N-(2-Carboxy-3-Chlorophenyl)-Anthranilic Acid  diffusion extracellular to periplasm (TLF_A_M6tex)
   N-(2-Carboxy-3-Chlorophenyl)-Anthranilic Acid [extracellular space] <-> N-(2-Carboxy-3-Chlorophenyl)-Anthranilic Acid [periplasm]

1093. Glucuronate transport in via proton symport N-(2-Carboxy-3-Chlorophenyl)-Anthranilic Acid, periplasmatic (TLF_A_M6t2pp)
   H+ [periplasm] + N-(2-Carboxy-3-Chlorophenyl)-Anthranilic Acid [periplasm] -> H+ [cytosol] + N-(2-Carboxy-3-Chlorophenyl)-Anthranilic Acid [cytosol]

1094. N-(2-Methyl-3-Chloro-4-Metoxyphenyl)-Anthranilic Acid  diffusion extracellular to periplasm (TLF_A_M9tex)
   N-(2-Methyl-3-Chloro-4-Metoxyphenyl)-Anthranilic Acid [extracellular space] <-> N-(2-Methyl-3-Chloro-4-Metoxyphenyl)-Anthranilic Acid [periplasm]

1095. Glucuronate transport in via proton symport N-(2-Methyl-3-Chloro-4-Metoxyphenyl)-Anthranilic Acid, periplasmatic (TLF_A_M9t2pp)
   H+ [periplasm] + N-(2-Methyl-3-Chloro-4-Metoxyphenyl)-Anthranilic Acid [periplasm] -> H+ [cytosol] + N-(2-Methyl-3-Chloro-4-Metoxyphenyl)-Anthranilic Acid [cytosol]

1096. beta-glucuronidase reaction product export Tolfenamic Acid, periplasmatic (TLF_Atepp)
   Tolfenamic Acid [cytosol] -> Tolfenamic Acid [periplasm]

1097. Tolfenamic Acid diffusion extracellular to periplasm (TLF_Atex)
   Tolfenamic Acid [extracellular space] <-> Tolfenamic Acid [periplasm]

1098. Telmisartan Glucuronide diffusion extracellular to periplasm (TLMS_GLCtex)
   Telmisartan Glucuronide [extracellular space] <-> Telmisartan Glucuronide [periplasm]

1099. Glucuronate transport in via proton symport Telmisartan Glucuronide, periplasmatic (TLMS_GLCt2pp)
   H+ [periplasm] + Telmisartan Glucuronide [periplasm] -> H+ [cytosol] + Telmisartan Glucuronide [cytosol]

1100. beta-glucuronidase reaction product export Telmisartan, periplasmatic (TLMStepp)
   Telmisartan [cytosol] -> Telmisartan [periplasm]

1101. Telmisartan diffusion extracellular to periplasm (TLMStex)
   Telmisartan [extracellular space] <-> Telmisartan [periplasm]

1102. beta-glucuronidase reaction product export thiomethyl-conjugate-acetaminophen, periplasmatic (TMACMPtepp)
   thiomethyl-conjugate-acetaminophen [cytosol] -> thiomethyl-conjugate-acetaminophen [periplasm]

1103. thiomethyl-conjugate-acetaminophen diffusion extracellular to periplasm (TMACMPtex)
   thiomethyl-conjugate-acetaminophen [extracellular space] <-> thiomethyl-conjugate-acetaminophen [periplasm]

1104. Trimethylamine N-oxide diffusion extracellular to periplasm (TMAOtex)
   Trimethylamine N-oxide [extracellular space] <-> Trimethylamine N-oxide [periplasm]

1105. trimethylamine diffusion extracellular to periplasm (TMAtex)
   trimethylamine [extracellular space] <-> trimethylamine [periplasm]

1106. Tolcapone N-Acetyl Amino Glucuronide diffusion extracellular to periplasm (TOLCP_AC_GLCtex)
   Tolcapone N-Acetyl Amino Glucuronide [extracellular space] <-> Tolcapone N-Acetyl Amino Glucuronide [periplasm]

1107. Glucuronate transport in via proton symport Tolcapone N-Acetyl Amino Glucuronide, periplasmatic (TOLCP_AC_GLCt2pp)
   H+ [periplasm] + Tolcapone N-Acetyl Amino Glucuronide [periplasm] -> H+ [cytosol] + Tolcapone N-Acetyl Amino Glucuronide [cytosol]

1108. beta-glucuronidase reaction product export Tolcapone N-Acetyl Amino Metabolite, periplasmatic (TOLCP_ACtepp)
   Tolcapone N-Acetyl Amino Metabolite [cytosol] -> Tolcapone N-Acetyl Amino Metabolite [periplasm]

1109. Tolcapone N-Acetyl Amino Metabolite diffusion extracellular to periplasm (TOLCP_ACtex)
   Tolcapone N-Acetyl Amino Metabolite [extracellular space] <-> Tolcapone N-Acetyl Amino Metabolite [periplasm]

1110. Tolcapone Amine Glucuronide diffusion extracellular to periplasm (TOLCP_AM_GLCtex)
   Tolcapone Amine Glucuronide [extracellular space] <-> Tolcapone Amine Glucuronide [periplasm]

1111. Glucuronate transport in via proton symport Tolcapone Amine Glucuronide, periplasmatic (TOLCP_AM_GLCt2pp)
   H+ [periplasm] + Tolcapone Amine Glucuronide [periplasm] -> H+ [cytosol] + Tolcapone Amine Glucuronide [cytosol]

1112. beta-glucuronidase reaction product export Tolcapone Amine Derivative, periplasmatic (TOLCP_AMtepp)
   Tolcapone Amine Derivative [cytosol] -> Tolcapone Amine Derivative [periplasm]

1113. Tolcapone Amine Derivative diffusion extracellular to periplasm (TOLCP_AMtex)
   Tolcapone Amine Derivative [extracellular space] <-> Tolcapone Amine Derivative [periplasm]

1114. Tolcapone 3-Beta-D-Glucuronide diffusion extracellular to periplasm (TOLCP_GLCtex)
   Tolcapone 3-Beta-D-Glucuronide [extracellular space] <-> Tolcapone 3-Beta-D-Glucuronide [periplasm]

1115. Glucuronate transport in via proton symport Tolcapone 3-Beta-D-Glucuronide, periplasmatic (TOLCP_GLCt2pp)
   H+ [periplasm] + Tolcapone 3-Beta-D-Glucuronide [periplasm] -> H+ [cytosol] + Tolcapone 3-Beta-D-Glucuronide [cytosol]

1116. beta-glucuronidase reaction product export Tolcapone?Ñ?è, periplasmatic (TOLCPtepp)
   Tolcapone [cytosol] -> Tolcapone [periplasm]

1117. Tolcapone?Ñ?è diffusion extracellular to periplasm (TOLCPtex)
   Tolcapone [extracellular space] <-> Tolcapone [periplasm]

1118. beta-glucuronidase reaction product export Tempol Hydroxylamine, periplasmatic (TPNOHtepp)
   Tempol Hydroxylamine [cytosol] -> Tempol Hydroxylamine [periplasm]

1119. Tempol Hydroxylamine diffusion extracellular to periplasm (TPNOHtex)
   Tempol Hydroxylamine [extracellular space] <-> Tempol Hydroxylamine [periplasm]

1120. Tempol 1-O-Glucuronide And 4-O-Glucoside diffusion extracellular to periplasm (TPNO_1GLC_4Gtex)
   Tempol 1-O-Glucuronide And 4-O-Glucoside [extracellular space] <-> Tempol 1-O-Glucuronide And 4-O-Glucoside [periplasm]

1121. Glucuronate transport in via proton symport Tempol 1-O-Glucuronide And 4-O-Glucoside, periplasmatic (TPNO_1GLC_4Gt2pp)
   H+ [periplasm] + Tempol 1-O-Glucuronide And 4-O-Glucoside [periplasm] -> H+ [cytosol] + Tempol 1-O-Glucuronide And 4-O-Glucoside [cytosol]

1122. Tempol 4-O-Glucuronide diffusion extracellular to periplasm (TPNO_4GLCtex)
   Tempol 4-O-Glucuronide [extracellular space] <-> Tempol 4-O-Glucuronide [periplasm]

1123. Glucuronate transport in via proton symport Tempol 4-O-Glucuronide, periplasmatic (TPNO_4GLCt2pp)
   H+ [periplasm] + Tempol 4-O-Glucuronide [periplasm] -> H+ [cytosol] + Tempol 4-O-Glucuronide [cytosol]

1124. beta-glucuronidase reaction product export Tempol 4-O-Glucoside, periplasmatic (TPNO_4Gtepp)
   Tempol 4-O-Glucoside [cytosol] -> Tempol 4-O-Glucoside [periplasm]

1125. Tempol 4-O-Glucoside diffusion extracellular to periplasm (TPNO_4Gtex)
   Tempol 4-O-Glucoside [extracellular space] <-> Tempol 4-O-Glucoside [periplasm]

1126. Trehalose diffusion extracellular to periplasm (TREtex)
   Trehalose [extracellular space] <-> Trehalose [periplasm]

1127. trehalose transport via PEP:Pyr PTS, periplasmatic (TREptspp), EC 2.7.1.69
   Phosphoenolpyruvate [cytosol] + Trehalose [periplasm] -> Pyruvate [cytosol] + alpha,alpha-Trehalose 6-phosphate [cytosol]

1128. L-tryptophan diffusion extracellular to periplasm (TRP_Ltex)
   L-tryptophan [extracellular space] <-> L-tryptophan [periplasm]

1129. L-tryptophan reversible transport via proton symport, periplasmatic (TRPt2rpp)
   H+ [periplasm] + L-tryptophan [periplasm] <-> H+ [cytosol] + L-tryptophan [cytosol]

1130. thiomethyl-sulphoxide-acetaminophen-glucuronide diffusion extracellular to periplasm (TSACMGLUCtex)
   thiomethyl-sulphoxide-acetaminophen-glucuronide [extracellular space] <-> thiomethyl-sulphoxide-acetaminophen-glucuronide [periplasm]

1131. Glucuronate transport in via proton symport thiomethyl-sulphoxide-acetaminophen-glucuronide, periplasmatic (TSACMGLUCt2pp)
   H+ [periplasm] + thiomethyl-sulphoxide-acetaminophen-glucuronide [periplasm] -> H+ [cytosol] + thiomethyl-sulphoxide-acetaminophen-glucuronide [cytosol]

1132. thiosulfate(2-) diffusion extracellular to periplasm (TSULtex)
   thiosulfate(2-) [extracellular space] <-> thiosulfate(2-) [periplasm]

1133. thiosulfate transport via ABC system, periplasmatic (TSULabcpp), EC 3.6.3.25
   ATP [cytosol] + H2O [cytosol] + thiosulfate(2-) [periplasm] -> ADP [cytosol] + H+ [cytosol] + phosphate [cytosol] + thiosulfate(2-) [cytosol]

1134. tetradecanoate (n-C14:0) diffusion extracellular to periplasm (TTDCAtex)
   tetradecanoate (n-C14:0) [extracellular space] <-> tetradecanoate (n-C14:0) [periplasm]

1135. Tetradecanoate transport via proton symport, periplasmatic (TTDCAt2pp)
   H+ [periplasm] + tetradecanoate (n-C14:0) [periplasm] -> H+ [cytosol] + tetradecanoate (n-C14:0) [cytosol]

1136. L-tyrosine diffusion extracellular to periplasm (TYR_Ltex)
   L-tyrosine [extracellular space] <-> L-tyrosine [periplasm]

1137. L-tyrosine reversible transport via proton symport, periplasmatic (TYRt2rpp)
   H+ [periplasm] + L-tyrosine [periplasm] <-> H+ [cytosol] + L-tyrosine [cytosol]

1138. uracil diffusion extracellular to periplasm (URAtex)
   uracil [extracellular space] <-> uracil [periplasm]

1139. uracil transport in via proton symport, periplasmatic (URAt2pp)
   H+ [periplasm] + uracil [periplasm] -> H+ [cytosol] + uracil [cytosol]

1140. Uridine diffusion extracellular to periplasm (URItex)
   Uridine [extracellular space] <-> Uridine [periplasm]

1141. Uridine Transport in via Proton Symport Reversible, periplasmatic (URIt2rpp)
   H+ [periplasm] + Uridine [periplasm] <-> H+ [cytosol] + Uridine [cytosol]

1142. Uridine Transport in via Sodium Symport, periplasmatic (URIt4pp)
   Sodium [periplasm] + Uridine [periplasm] -> Sodium [cytosol] + Uridine [cytosol]

1143. L-valine diffusion extracellular to periplasm (VAL_Ltex)
   L-valine [extracellular space] <-> L-valine [periplasm]

1144. L-valine transport via ABC system, periplasmatic (VALabcpp)
   ATP [cytosol] + H2O [cytosol] + L-valine [periplasm] -> ADP [cytosol] + H+ [cytosol] + phosphate [cytosol] + L-valine [cytosol]

1145. L-valine reversible transport via proton symport, periplasmatic (VALt2rpp)
   H+ [periplasm] + L-valine [periplasm] <-> H+ [cytosol] + L-valine [cytosol]

1146. Xanthine diffusion extracellular to periplasm (XANtex)
   Xanthine [extracellular space] <-> Xanthine [periplasm]

1147. xanthine transport in via proton symport, periplasmatic (XANt2pp)
   H+ [periplasm] + Xanthine [periplasm] -> H+ [cytosol] + Xanthine [cytosol]

1148. xanthosine diffusion extracellular to periplasm (XTSNtex)
   xanthosine [extracellular space] <-> xanthosine [periplasm]

1149. Xanthosine transport via proton symport (periplasm), periplasmatic (XTSNt2rpp)
   H+ [periplasm] + xanthosine [periplasm] <-> H+ [cytosol] + xanthosine [cytosol]

1150. aldehydo-D-xylose diffusion extracellular to periplasm (XYL_Dtex)
   aldehydo-D-xylose [extracellular space] <-> aldehydo-D-xylose [periplasm]

1151. D-xylose transport via ABC system, periplasmatic (XYLabcpp)
   ATP [cytosol] + H2O [cytosol] + aldehydo-D-xylose [periplasm] -> ADP [cytosol] + H+ [cytosol] + phosphate [cytosol] + aldehydo-D-xylose [cytosol]

1152. D-Xylose Reversible Transport, periplasmatic (XYLtpp)
   aldehydo-D-xylose [periplasm] <-> aldehydo-D-xylose [cytosol]

1153. Zinc diffusion extracellular to periplasm (ZN2tex)
   Zinc [extracellular space] <-> Zinc [periplasm]

1154. zinc transport via ABC system, periplasmatic (ZNabcpp), EC 3.6.3.5
   ATP [cytosol] + H2O [cytosol] + Zinc [periplasm] -> ADP [cytosol] + H+ [cytosol] + phosphate [cytosol] + Zinc [cytosol]